# Aminoacyl-tRNA biosynthesis - Anoxybacillus sp. B2M1
KEGG pathway anm00970
Organism: Anoxybacillus sp. B2M1 (Prokaryotes > Bacteria > Bacilli > Anoxybacillus)
The steps and any description are KEGG's general ones. This genome's genes are matched to them by orthology.
Class: Genetic Information Processing > Translation

Reactions:
- L-Asparaginyl-tRNA(Asn) => L-Aspartyl-tRNA(Asn). L-Asparaginyl-tRNA(Asn) + L-Glutamate + Orthophosphate + ADP <=> L-Aspartyl-tRNA(Asn) + L-Glutamine + ATP + H2O (R04212, EC 6.3.5.6). Catalysed by aspartyl-tRNA(Asn)/glutamyl-tRNA(Gln) amidotransferase subunit A: gatA (GFC28_2229); aspartyl-tRNA(Asn)/glutamyl-tRNA(Gln) amidotransferase subunit B: gatB (GFC28_2228); aspartyl-tRNA(Asn)/glutamyl-tRNA(Gln) amidotransferase subunit C: gatC (GFC28_2230).
- L-Glutamate => L-Glutamyl-tRNA(Gln). ATP + L-Glutamate + tRNA(Gln) <=> AMP + Diphosphate + L-Glutamyl-tRNA(Gln) (R03651, EC 6.1.1.24). Catalysed by nondiscriminating glutamyl-tRNA synthetase: gltX (GFC28_2570).
- Glutaminyl-tRNA => L-Glutamyl-tRNA(Gln). Glutaminyl-tRNA + L-Glutamate + Orthophosphate + ADP <=> L-Glutamyl-tRNA(Gln) + L-Glutamine + ATP + H2O (R03905, EC 6.3.5.7). Catalysed by aspartyl-tRNA(Asn)/glutamyl-tRNA(Gln) amidotransferase subunit A: gatA; aspartyl-tRNA(Asn)/glutamyl-tRNA(Gln) amidotransferase subunit B: gatB; aspartyl-tRNA(Asn)/glutamyl-tRNA(Gln) amidotransferase subunit C: gatC.
- L-Glutamate => L-Glutamyl-tRNA(Glu). tRNA(Glu) + L-Glutamate + ATP <=> L-Glutamyl-tRNA(Glu) + Diphosphate + AMP (R05578, EC 6.1.1.24). Catalysed by nondiscriminating glutamyl-tRNA synthetase: gltX.

Other genes on the map:
- GFC28_2021: tRNA-Ala [K14218]
- GFC28_212: tRNA-Ala [K14218]
- GFC28_2483: tRNA-Ala [K14218]
- GFC28_2585: tRNA-Ala [K14218]
- GFC28_2658: tRNA-Ala [K14218]
- GFC28_2681: tRNA-Ala [K14218]
- GFC28_404: tRNA-Ala [K14218]
- GFC28_2023: tRNA-Arg [K14219]
- GFC28_221: tRNA-Arg [K14219]
- GFC28_2379: tRNA-Arg [K14219]
- GFC28_2587: tRNA-Arg [K14219]
- GFC28_3084: tRNA-Arg [K14219]
- GFC28_3483: tRNA-Arg [K14219]
- GFC28_2388: tRNA-Asn [K14220]
- GFC28_2494: tRNA-Asn [K14220]
- GFC28_3266: tRNA-Asn [K14220]
- GFC28_3277: tRNA-Asn [K14220]
- GFC28_2016: tRNA-Asp [K14221]
- GFC28_2371: tRNA-Asp [K14221]
- GFC28_2384: tRNA-Asp [K14221]
- GFC28_3271: tRNA-Asp [K14221]
- GFC28_2008: tRNA-Cys [K14222]
- GFC28_220: tRNA-Cys [K14222]
- GFC28_525: tRNA-Cys [K14222]
- GFC28_2010: tRNA-Gln [K14223]
- GFC28_218: tRNA-Gln [K14223]
- GFC28_2383: tRNA-Gln [K14223]
- GFC28_2486: tRNA-Gln [K14223]
- GFC28_683: tRNA-Gln [K14223]
- GFC28_2386: tRNA-Glu [K14224]
- GFC28_2492: tRNA-Glu [K14224]
- GFC28_2617: tRNA-Glu [K14224]
- GFC28_3268: tRNA-Glu [K14224]
- GFC28_3279: tRNA-Glu [K14224]
- GFC28_2006: tRNA-Gly [K14225]
- GFC28_2009: tRNA-Gly [K14225]
- GFC28_2025: tRNA-Gly [K14225]
- GFC28_210: tRNA-Gly [K14225]
- GFC28_219: tRNA-Gly [K14225]
- GFC28_2377: tRNA-Gly [K14225]
- GFC28_2484: tRNA-Gly [K14225]
- GFC28_2589: tRNA-Gly [K14225]
- GFC28_3275: tRNA-Gly [K14225]
- GFC28_2011: tRNA-His [K14226]
- GFC28_217: tRNA-His [K14226]
- GFC28_3274: tRNA-His [K14226]
- GFC28_2659: tRNA-Ile [K14227]
- GFC28_2682: tRNA-Ile [K14227]
- GFC28_3276: tRNA-Ile [K14227]
- GFC28_2007: tRNA-Leu [K14228]
- GFC28_2024: tRNA-Leu [K14228]
- GFC28_2026: tRNA-Leu [K14228]
- GFC28_2380: tRNA-Leu [K14228]
- GFC28_2381: tRNA-Leu [K14228]
- GFC28_2588: tRNA-Leu [K14228]
- GFC28_2590: tRNA-Leu [K14228]
- GFC28_2027: tRNA-Lys [K14229]
- GFC28_2382: tRNA-Lys [K14229]
- GFC28_2485: tRNA-Lys [K14229]
- GFC28_2591: tRNA-Lys [K14229]
- GFC28_2017: tRNA-Met [K14230]
- GFC28_2019: tRNA-Met [K14230]
- GFC28_2020: tRNA-Met [K14230]
- GFC28_2372: tRNA-Met [K14230]
- GFC28_2618: tRNA-Met [K14230]
- GFC28_3270: tRNA-Met [K14230]
- GFC28_2015: tRNA-Phe [K14231]
- GFC28_214: tRNA-Phe [K14231]
- GFC28_3272: tRNA-Phe [K14231]
- GFC28_2022: tRNA-Pro [K14232]
- GFC28_211: tRNA-Pro [K14232]
- GFC28_2378: tRNA-Pro [K14232]
- GFC28_2586: tRNA-Pro [K14232]
- GFC28_2018: tRNA-Ser [K14233]
- GFC28_213: tRNA-Ser [K14233]
- GFC28_2387: tRNA-Ser [K14233]
- GFC28_2671: tRNA-Ser [K14233]
- GFC28_3267: tRNA-Ser [K14233]
- GFC28_3278: tRNA-Ser [K14233]
- GFC28_2014: tRNA-Thr [K14234]
- GFC28_2028: tRNA-Thr [K14234]
- GFC28_2488: tRNA-Thr [K14234]
- GFC28_2493: tRNA-Thr [K14234]
- GFC28_2592: tRNA-Thr [K14234]
- GFC28_3273: tRNA-Thr [K14234]
- GFC28_2012: tRNA-Trp [K14235]
- GFC28_216: tRNA-Trp [K14235]
- GFC28_2013: tRNA-Tyr [K14236]
- GFC28_215: tRNA-Tyr [K14236]
- GFC28_2487: tRNA-Tyr [K14236]
- GFC28_1739: tRNA-Val [K14237]
- GFC28_2029: tRNA-Val [K14237]
- GFC28_2385: tRNA-Val [K14237]
- GFC28_2491: tRNA-Val [K14237]
- GFC28_2593: tRNA-Val [K14237]
- GFC28_3269: tRNA-Val [K14237]
